One subsystem of iLca12A_640 (Fxe/biomodels), a genome-scale metabolic model of an organism or community that the file does not name: 4 reactions and 4 genes.

1. GGTT, EC 2.5.1.81
   Isopentenyldiphosphate + Geranylgeranyl diphosphate → PPi + pendp  (cytoplasm)
   Genes: (peg1926 and peg1927) or (peg754) or (peg1324)

2. PPTT, EC 2.5.1.33
   Isopentenyldiphosphate + pendp → PPi + all-trans-Hexaprenyl diphosphate  (cytoplasm)
   Genes: (peg1926 and peg1927) or (peg754) or (peg1324)

3. trans-hexaprenyltranstransferase, EC 2.5.1.30
   Isopentenyldiphosphate + all-trans-Hexaprenyl diphosphate → PPi + all-trans-Heptaprenyl diphosphate  (cytoplasm)
   Genes: (peg1926 and peg754) or (peg1926 and peg1927) or (peg1324)

4. rxn12008, EC 2.5.1.-
   Isopentenyldiphosphate + all-trans-Heptaprenyl diphosphate → PPi + Farnesylfarnesylgeraniol  (cytoplasm)
   Genes: peg1324

Genes: peg1926, peg754, peg1927, peg1324

Subsystem: Proteorhodopsin | Polyprenyl Diphosphate Biosynthesis